A KEGG organism pathway
Organism: Streptomyces sp. HP-A2021 (Prokaryotes > Bacteria > Actinomycetota > Streptomyces)
Derived from the reference map by orthology, which does not show that the pathway is active here.
Only part of this genome's gene assignments is listed here.

Reactions
* Perillyl aldehyde => Perillic acid. Perillyl aldehyde + H2O + NAD+ <=> Perillic acid + NADH + H+ (R06366, EC 1.2.1.3). Catalysed by aldehyde dehydrogenase (NAD+): MQE23_31275, MQE23_34975.

Name of this pathway: Limonene and pinene degradation - Streptomyces sp. HP-A2021
KEGG pathway sthp00903
Class: Metabolism > Metabolism of terpenoids and polyketides
